# 2-Oxocarboxylic acid metabolism - Desulfovibrio piger
KEGG pathway dpg01210
Organism: Desulfovibrio piger (Prokaryotes > Bacteria > Thermodesulfobacteriota > Desulfovibrio)
Projected from a reference pathway through KEGG orthologs, so not all of it need apply to this organism.
Only part of this genome's gene assignments is listed here.
Class: Pathway map

2-Oxocarboxylic acids, also called 2-oxo acids and alpha-keto acids, are the most elementary set of metabolites that includes pyruvate (2-oxopropanoate), 2-oxobutanoate, oxaloacetate (2-oxosuccinate) and 2-oxoglutarate. This diagram illustrates the architecture of chain extension and modification reaction modules for 2-oxocarboxylic acids. The chain extension module RM001 is a tricarboxylic pathway where acetyl-CoA derived carbon is used to extend the chain length by one. The chain modification modules RM002 (including RM032) and RM033, together with a reductive amination step (RC00006 or RC00036), generate basic and branched-chain amino acids, respectively. The modification module RM030 is used in the biosynthesis of glucosinolates, a class of plant secondary metabolites, for conversion to oxime followed by addition of thio-glucose moiety. Furthermore, the chain extension from 2-oxoadipate to 2-oxosuberate is followed by coenzyme B biosynthesis in methonogenic archaea.

## Valine/isoleucine biosynthesis, pyruvate => valine / 2-oxobutanoate => isoleucine (module M00019, complete in this genome)
1) Pyruvate => (S)-2-Acetolactate. (S)-2-Acetolactate + CO2 <=> 2 Pyruvate (R00226, EC 2.2.1.6). Catalysed by acetolactate synthase I/II/III large subunit: DESPIGER_1224.
2) (S)-2-Acetolactate => 3-Hydroxy-3-methyl-2-oxobutanoic acid. Reaction R05071.
3) 3-Hydroxy-3-methyl-2-oxobutanoic acid => (R)-2,3-Dihydroxy-3-methylbutanoate. Reaction R04440.
4) (R)-2,3-Dihydroxy-3-methylbutanoate => 3-Methyl-2-oxobutanoic acid. (R)-2,3-Dihydroxy-3-methylbutanoate <=> 3-Methyl-2-oxobutanoic acid + H2O (R04441, EC 4.2.1.9). Catalysed by dihydroxy-acid dehydratase: DESPIGER_1670.
5) 3-Methyl-2-oxobutanoic acid <=> L-Valine. L-Valine + 2-Oxoglutarate <=> 3-Methyl-2-oxobutanoic acid + L-Glutamate (R01214, EC 2.6.1.42). Catalysed by branched-chain amino acid aminotransferase: DESPIGER_2015.
6) New starting compound: 2-Oxobutanoate => (S)-2-Aceto-2-hydroxybutanoate. Pyruvate + 2-Oxobutanoate <=> (S)-2-Aceto-2-hydroxybutanoate + CO2 (R08648, EC 2.2.1.6). Catalysed by acetolactate synthase I/II/III large subunit: DESPIGER_1224.
7) (S)-2-Aceto-2-hydroxybutanoate => (R)-3-Hydroxy-3-methyl-2-oxopentanoate. Reaction R05069.
8) (R)-3-Hydroxy-3-methyl-2-oxopentanoate => (R)-2,3-Dihydroxy-3-methylpentanoate. Reaction R05068.
9) (R)-2,3-Dihydroxy-3-methylpentanoate => (S)-3-Methyl-2-oxopentanoic acid. (R)-2,3-Dihydroxy-3-methylpentanoate <=> (S)-3-Methyl-2-oxopentanoic acid + H2O (R05070, EC 4.2.1.9). Catalysed by dihydroxy-acid dehydratase: DESPIGER_1670.
10) (S)-3-Methyl-2-oxopentanoic acid <=> L-Isoleucine. L-Isoleucine + 2-Oxoglutarate <=> (S)-3-Methyl-2-oxopentanoic acid + L-Glutamate (R02199, EC 2.6.1.42). Catalysed by branched-chain amino acid aminotransferase: DESPIGER_2015.

## Pyruvate oxidation, pyruvate => acetyl-CoA (module M00307, complete in this genome)
1) Pyruvate + Thiamin diphosphate => 2-(alpha-Hydroxyethyl)thiamine diphosphate. Pyruvate + Thiamin diphosphate <=> 2-(alpha-Hydroxyethyl)thiamine diphosphate + CO2 (R00014, EC 2.2.1.6). Catalysed by acetolactate synthase I/II/III large subunit: DESPIGER_1224.
2) 2-(alpha-Hydroxyethyl)thiamine diphosphate + Enzyme N6-(lipoyl)lysine => [Dihydrolipoyllysine-residue acetyltransferase] S-acetyldihydrolipoyllysine + Thiamin diphosphate. Reaction R03270.
3) [Dihydrolipoyllysine-residue acetyltransferase] S-acetyldihydrolipoyllysine => Acetyl-CoA + Enzyme N6-(dihydrolipoyl)lysine. Reaction R02569.
  Alternative to steps 1-3: Pyruvate => Acetyl-CoA. Pyruvate + CoA + NAD+ <=> Acetyl-CoA + CO2 + NADH + H+ (R00209, EC 1.2.1.104). Catalysed by dihydrolipoyl dehydrogenase: DESPIGER_0511. Alternatively: 2 Reduced ferredoxin + Acetyl-CoA + CO2 + 2 H+ <=> 2 Oxidized ferredoxin + Pyruvate + CoA (R01196, EC 1.2.7.1, 1.2.7.11). Catalysed by 2-oxoglutarate/2-oxoacid ferredoxin oxidoreductase subunit alpha: DESPIGER_1178; 2-oxoglutarate/2-oxoacid ferredoxin oxidoreductase subunit beta: DESPIGER_1179, DESPIGER_2061; pyruvate-ferredoxin/flavodoxin oxidoreductase: DESPIGER_2114. Alternatively: Pyruvate + CoA + Oxidized flavodoxin <=> Acetyl-CoA + CO2 + Reduced flavodoxin (R10866, EC 1.2.8.1). Catalysed by pyruvate-ferredoxin/flavodoxin oxidoreductase: DESPIGER_2114.
4) Enzyme N6-(dihydrolipoyl)lysine => Enzyme N6-(lipoyl)lysine. Enzyme N6-(dihydrolipoyl)lysine + NAD+ <=> Enzyme N6-(lipoyl)lysine + NADH + H+ (R07618, EC 1.8.1.4). Catalysed by dihydrolipoyl dehydrogenase: DESPIGER_0511.

## Further reactions
  N-Acetyl-L-glutamate 5-semialdehyde => N-Acetylornithine. N-Acetylornithine + 2-Oxoglutarate <=> N-Acetyl-L-glutamate 5-semialdehyde + L-Glutamate (R02283, EC 2.6.1.11). Catalysed by acetylornithine/N-succinyldiaminopimelate aminotransferase: DESPIGER_2358.
  Oxaloacetate + Acetyl-CoA => Citrate. Citrate + CoA <=> Acetyl-CoA + H2O + Oxaloacetate (R00351, EC 2.3.3.3). Catalysed by citrate (Re)-synthase: DESPIGER_1798.
  3-Methyl-2-oxobutanoic acid + Acetyl-CoA => alpha-Isopropylmalate. alpha-Isopropylmalate + CoA <=> Acetyl-CoA + 3-Methyl-2-oxobutanoic acid + H2O (R01213, EC 2.3.3.13). Catalysed by 2-isopropylmalate synthase: DESPIGER_1549.
  4-Phospho-L-aspartate => L-Aspartate 4-semialdehyde. L-Aspartate 4-semialdehyde + Orthophosphate + NADP+ <=> 4-Phospho-L-aspartate + NADPH + H+ (R02291, EC 1.2.1.11). Catalysed by aspartate-semialdehyde dehydrogenase: DESPIGER_2014.
  2-Oxoglutarate => Succinyl-CoA. 2 Reduced ferredoxin + Succinyl-CoA + CO2 + 2 H+ <=> 2 Oxidized ferredoxin + 2-Oxoglutarate + CoA (R01197, EC 1.2.7.11, 1.2.7.3). Catalysed by 2-oxoglutarate/2-oxoacid ferredoxin oxidoreductase subunit alpha: DESPIGER_1178; 2-oxoglutarate/2-oxoacid ferredoxin oxidoreductase subunit beta: DESPIGER_1179, DESPIGER_2061.
  2-Oxoglutarate => Succinyl-CoA. 2-Oxoglutarate + CoA + NAD+ <=> Succinyl-CoA + CO2 + NADH + H+ (R08549, EC 1.2.1.105). Catalysed by dihydrolipoyl dehydrogenase: DESPIGER_0511.
  2-Oxoadipate => Glutaryl-CoA. 2-Oxoadipate + CoA + NAD+ <=> Glutaryl-CoA + CO2 + NADH + H+ (R01933, EC 1.2.1.-). Catalysed by dihydrolipoyl dehydrogenase: DESPIGER_0511.
  3-Methyl-2-oxobutanoic acid => 2-Methylpropanoyl-CoA. 3-Methyl-2-oxobutanoic acid + CoA + NAD+ <=> 2-Methylpropanoyl-CoA + CO2 + NADH + H+ (R01210, EC 1.2.1.25). Catalysed by dihydrolipoyl dehydrogenase: DESPIGER_0511.
  2-Oxobutanoate <=> (S)-2-Aminobutanoate. (S)-2-Aminobutanoate + 2-Oxoglutarate <=> 2-Oxobutanoate + L-Glutamate (R10991, EC 2.6.1.42). Catalysed by branched-chain amino acid aminotransferase: DESPIGER_2015.
  (S)-3-Methyl-2-oxopentanoic acid => (S)-2-Methylbutanoyl-CoA. (S)-3-Methyl-2-oxopentanoic acid + CoA + NAD+ <=> (S)-2-Methylbutanoyl-CoA + CO2 + NADH + H+ (R03171, EC 1.2.1.25). Catalysed by dihydrolipoyl dehydrogenase: DESPIGER_0511.
  4-Methyl-2-oxopentanoate <=> L-Leucine. L-Leucine + 2-Oxoglutarate <=> 4-Methyl-2-oxopentanoate + L-Glutamate (R01090, EC 2.6.1.42). Catalysed by branched-chain amino acid aminotransferase: DESPIGER_2015.
  4-Methyl-2-oxopentanoate => 3-Methylbutanoyl-CoA. 4-Methyl-2-oxopentanoate + CoA + NAD+ <=> 3-Methylbutanoyl-CoA + CO2 + NADH + H+ (R01651, EC 1.2.1.25). Catalysed by dihydrolipoyl dehydrogenase: DESPIGER_0511.
  Links 2-Oxo-5-methylthiopentanoic acid and Homomethionine. 2-Oxo-5-methylthiopentanoic acid + L-Amino acid <=> Homomethionine + 2-Oxo acid (R08622, EC 2.6.1.-). Catalysed by branched-chain amino acid aminotransferase: DESPIGER_2015.
  Links 2-Oxo-6-methylthiohexanoic acid and Dihomomethionine. 2-Oxo-6-methylthiohexanoic acid + L-Amino acid <=> Dihomomethionine + 2-Oxo acid (R08626, EC 2.6.1.-). Catalysed by branched-chain amino acid aminotransferase: DESPIGER_2015.

## Modules complete in this genome
  Valine/isoleucine biosynthesis, pyruvate => valine / 2-oxobutanoate => isoleucine (M00019)
  Ornithine biosynthesis, glutamate => ornithine (M00028)
  Leucine biosynthesis, 2-oxoisovalerate => 2-oxoisocaproate (M00432)
  Pyruvate oxidation, pyruvate => acetyl-CoA (M00307)
